Organism: Escherichia coli
Category: Metabolite Pathway / Metabolic

Description:
Phospholipids are membrane components in E. coli. The major phospholipids of E. coli are phosphatidylethanolamine, phosphatidylglycerol, and cardiolipin. All phospholipids contain sn-glycerol-3-phosphate esterified with fatty acids at the sn-1 and sn-2 positions. The reaction starts from a glycerone phosphate (dihydroxyacetone phosphate) produced in glycolysis. The glycerone phosphate is transformed into an sn-glycerol 3-phosphate (glycerol 3 phosphate) by NADPH-driven glycerol-3-phosphate dehydrogenase. sn-Glycerol 3-phosphate is transformed to a 1-acyl-sn-glycerol 3-phosphate (lysophosphatidic acid). This can be achieved by an sn-glycerol-3-phosphate acyltransferase that interacts either with a long-chain acyl-CoA or with an acyl-[acp]. The 1-acyl-sn-glycerol 3-phosphate is transformed into a 1,2-diacyl-sn-glycerol 3-phosphate (phosphatidic acid) through a 1-acylglycerol-3-phosphate O-acyltransferase. This compound is then converted into a CPD-diacylglycerol through a CTP phosphatidate cytididyltransferase. CPD-diacylglycerol can be transformed either into an L-1-phosphatidylserine or an L-1-phosphatidylglycerol-phosphate through a phosphatidylserine synthase or a phosphatidylglycerophosphate synthase, respectively. The L-1-phosphatidylserine transforms into L-1-phosphatidylethanolamine through a phosphatidylserine decarboxylase. On the other hand, L-1-phosphatidylglycerol-phosphate gets transformed into an L-1-phosphatidyl-glycerol through a phosphatidylglycerophosphatase. These 2 products combine to produce a cardiolipin and an ethanolamine. The L-1 phosphatidyl-glycerol can also interact with cardiolipin synthase resulting in a glycerol and a cardiolipin.

Reactions:
1. DG(14:0/10:0/0:0) + Cytidine triphosphate + Hydrogen Ion => CDP-DG(14:0/10:0) + Pyrophosphate; enzyme: Phosphatidate cytidylyltransferase (cdsA); EC 2.7.7.41
2. CDP-DG(14:0/10:0) + L-Serine => Cytidine monophosphate + Hydrogen Ion + PS(14:0(3-OH)/10:0(3-OH)); enzyme: CDP-diacylglycerol--serine O-phosphatidyltransferase (pssA)
3. Hydrogen Ion + PS(14:0(3-OH)/10:0(3-OH)) => PE(14:0(3-OH)/10:0(3-OH)) + Carbon dioxide; enzyme: Phosphatidylserine decarboxylase proenzyme (psd)
4. Dihydroxyacetone phosphate + Hydrogen Ion + NADPH => NADP + Glycerol 3-phosphate; enzyme: glycerol-3-phosphate dehydrogenase (aerobic) (gpsA); EC 1.1.1.94
5. Acyl carrier protein (acpP) + Glycerol 3-phosphate => Acyl carrier protein (acpP) + LPA(18:1(9Z)/0:0); enzyme: Glycerol-3-phosphate acyltransferase (plsB)
6. LPA(18:1(9Z)/0:0) + Stearoyl-CoA => Coenzyme A + DG(19:1(9Z)/18:1(9Z)/0:0); enzyme: 1-acyl-sn-glycerol-3-phosphate acyltransferase (plsC)
7. Acyl carrier protein (acpP) + LPA(18:1(9Z)/0:0) => Acyl carrier protein (acpP) + DG(19:1(9Z)/18:1(9Z)/0:0); enzyme: 1-acyl-sn-glycerol-3-phosphate acyltransferase (plsC)
8. Octadecenoyl-CoA (N-C18:1CoA) + Glycerol 3-phosphate => Coenzyme A + LPA(18:1(9Z)/0:0); enzyme: Glycerol-3-phosphate acyltransferase (plsB)

Linked pathways:
glycolysis and pyruvate dehydrogenase (SMP00807)

Proteins:
1-acyl-sn-glycerol-3-phosphate acyltransferase (plsC, P26647); Glycerol-3-phosphate dehydrogenase [NAD(P)+] (gpsA, P0A6S7); CDP-diacylglycerol--serine O-phosphatidyltransferase (pssA, P23830); Acyl carrier protein (acpP, P0A6A8); Glycerol-3-phosphate acyltransferase (plsB, P0A7A7); Phosphatidate cytidylyltransferase (cdsA, P0ABG1); Phosphatidylserine decarboxylase proenzyme (psd, P0A8K1)

Metabolites:
CDP-DG(14:0/10:0); Carbon dioxide; Coenzyme A; Cytidine monophosphate; Cytidine triphosphate; DG(14:0/10:0/0:0); DG(19:1(9Z)/18:1(9Z)/0:0); Dihydroxyacetone phosphate; Glycerol 3-phosphate; Hydrogen Ion; L-Serine; LPA(18:1(9Z)/0:0); NADP; NADPH; Octadecenoyl-CoA (N-C18:1CoA); PE(14:0(3-OH)/10:0(3-OH)); PS(14:0(3-OH)/10:0(3-OH)); Pyrophosphate; Stearoyl-CoA

References:
PMID 26443744, PMID 8041620, PMID 9278503, PMID 16738553, PMID 10074094, PMID 6251087, PMID 6997313, PMID 1557036, PMID 2995358, PMID 2002065, PMID 9205837, PMID 3042771, PMID 7610040, PMID 3003065, PMID 8195097, PMID 9097040, PMID 2846511, PMID 8940025

Pathway: Phospholipid Biosynthesis CL(14:0/10:0/14:0/10:0) (SMP0001808, PW001793)